(S)-lactate fermentation to propanoate, acetate and hydrogen in Ectocarpus
Subsystem of 16bestgem Ectocarpus sp6 SP, a genome-scale metabolic model of Ectocarpus. It holds 7 reactions and 31 genes.

- (S)-malate <=> fumarate + H2O in the cytosol. (S)-Malate hydro-lyase, encoded by (Ecto_sp6_S_contig59_14501_1) or (Ecto_sp6_S_contig57_14306_1) or (Ecto_sp6_S_contig90_18354_1) or (Ecto_sp6_S_contig16_4395_1).
- a menaquinol + fumarate <=> a menaquinone + succinate in the cytosol. FRD, encoded by (Ecto_sp6_S_contig81_17373_1) or (Ecto_sp6_S_contig40_11707_1) or (Ecto_sp6_S_contig37_10780_1) or (Ecto_sp6_S_contig6_14709_1) or (Ecto_sp6_S_contig11_1223_1).
- (S)-malate + NAD+ <=> oxaloacetate + NADH + H+ in the cytosol. (S)-malate:NAD+ oxidoreductase, encoded by (Ecto_sp6_S_contig156_4311_1) or (Ecto_sp6_S_contig19_5489_1) or (Ecto_sp6_S_contig41_12001_1) or (Ecto_sp6_S_contig25_7593_1) or (Ecto_sp6_S_contig8_17078_1).
- (R)-methylmalonyl-CoA <=> succinyl-CoA in the cytosol. (R)-2-Methyl-3-oxopropanoyl-CoA CoA-carbonylmutase, encoded by (Ecto_sp6_S_contig118_1860_1) or (Ecto_sp6_S_contig28_8488_1) or (Ecto_sp6_S_contig45_12442_1) or (Ecto_sp6_S_contig33_10018_1 and Ecto_sp6_S_contig33_10017_1) or (Ecto_sp6_S_contig9_18266_1) or (Ecto_sp6_S_contig296_8737_1 and Ecto_sp6_S_contig63_15227_1) or (Ecto_sp6_S_contig57_14256_1) or (Ecto_sp6_S_contig4_11562_1) or (Ecto_sp6_S_contig43_12196_1).
- phosphate + acetyl-CoA <=> acetyl phosphate + CoA in the cytosol. Acetyl-CoA:orthophosphate acetyltransferase, encoded by (Ecto_sp6_S_contig75_16601_1) or (Ecto_sp6_S_contig71_16273_1).
- pyruvate + hydrogencarbonate + ATP => H+ + oxaloacetate + ADP + phosphate in the cytosol. Pyruvate:carbon-dioxide ligase (ADP-forming), encoded by (Ecto_sp6_S_contig5_13131_1 and Ecto_sp6_S_contig299_8751_1) or (Ecto_sp6_S_contig9_18073_1).
- (S)-methylmalonyl-CoA [cytosol] + H+ [extracellular] + Na+ [cytosol] => CO2 [cytosol] + propanoyl-CoA [cytosol] + Na+ [extracellular]. (S)-2-Methyl-3-oxopropanoyl-CoA carboxy-lyase, encoded by Ecto_sp6_S_contig4_11383_1.